283166.5 (emmamglass/PATHGENN): Aminobenzoate degradation
Organism: Bartonella henselae str. Houston-1
6 reactions and 5 genes.
The model file names no subsystems; reactions are grouped by the subsystem or pathway that their identifiers have in BiGG, VMH, KEGG or MetaCyc, so a group may be only a fragment of its pathway.
The model names genes by KEGG entries, such as bhm:D558_0941. These are probably homologs, not this organism's own genes.

- Nitrobenzol + NADPH + H+ <=> Nitrosobenzene + H2O + NADP in the cytosol. nitrosobenzene:NADP+ oxidoreductase (EC 1.7.1.-), encoded by ag:AAK26512.
- NADPH + H+ + Nitrosobenzene <=> N-Hydroxyarylamine + NADP in the cytosol. hydroxylaminobenzene:NADP+ oxidoreductase (EC 1.7.1.-), encoded by ag:AAK26512.
- FMN + (S)-Mandelate <=> FMNH2 + Benzoylformate in the cytosol. (S)-2-Hydroxy-2-Phenylacetate:Acceptor 2-Oxidoreductase (EC 1.1.99.31), encoded by bhm:D558_0941.
- Benzamide + H2O => NH3 + Benzoate in the cytosol. Acylamide aminohydrolase (EC 3.5.1.4), encoded by lagg:B0E33_10030 or vei:Veis_0353.
- Vanillin + H2O + NAD <=> Vanillate + NADH + 2 H+ in the cytosol. vanillin:NAD oxidoreductase (EC 1.2.1.67), encoded by pstg:E8M01_18255.
- Protocatechuate + NH3 => ABEE + O2 + 3 H+ in the cytosol. rxn03592 (EC 1.14.12.-), no gene assigned.

Genes: ag:AAK26512, bhm:D558_0941, lagg:B0E33_10030, vei:Veis_0353, pstg:E8M01_18255